A KEGG organism pathway
Organism: Lactobacillus johnsonii NCC 533 (Prokaryotes > Bacteria > Bacilli > Lactobacillus)
The steps and any description are KEGG's general ones. This genome's genes are matched to them by orthology.

Reaction sequence 1:
1. D-Glucose 1-phosphate => dTDP-glucose. dTTP + D-Glucose 1-phosphate <=> Diphosphate + dTDP-glucose (R02328, EC 2.7.7.24). Catalysed by glucose-1-phosphate thymidylyltransferase: LJ_1050.
2. dTDP-glucose => dTDP-4-oxo-6-deoxy-D-glucose. dTDP-glucose <=> dTDP-4-oxo-6-deoxy-D-glucose + H2O (R06513, EC 4.2.1.46). Catalysed by dTDP-glucose 4,6-dehydratase: LJ_1049.
3. dTDP-4-oxo-6-deoxy-D-glucose <=> dTDP-4-dehydro-beta-L-rhamnose (R06514, EC 5.1.3.13). Catalysed by dTDP-4-dehydrorhamnose 3,5-epimerase: LJ_1051.
4. dTDP-4-dehydro-beta-L-rhamnose => dTDP-L-rhamnose. dTDP-L-rhamnose + NADP+ <=> dTDP-4-dehydro-beta-L-rhamnose + NADPH + H+ (R02777, EC 1.1.1.133). Catalysed by dTDP-4-dehydrorhamnose reductase: LJ_1052.

Further reactions:
- UDP-N-acetyl-alpha-D-glucosamine <=> UDP-N-acetyl-D-mannosamine (R00420, EC 5.1.3.14). Catalysed by UDP-N-acetylglucosamine 2-epimerase (non-hydrolysing): LJ_1598.
- D-Glucose 1-phosphate <=> UDP-glucose. UTP + D-Glucose 1-phosphate <=> Diphosphate + UDP-glucose (R00289, EC 2.7.7.9). Catalysed by UTP--glucose-1-phosphate uridylyltransferase: LJ_1593.
- N-Acetyl-alpha-D-glucosamine 1-phosphate => UDP-N-acetyl-alpha-D-glucosamine. UTP + N-Acetyl-alpha-D-glucosamine 1-phosphate <=> Diphosphate + UDP-N-acetyl-alpha-D-glucosamine (R00416, EC 2.7.7.23). Catalysed by bifunctional UDP-N-acetylglucosamine pyrophosphorylase / glucosamine-1-phosphate N-acetyltransferase: LJ_0208.

Name of this pathway: O-Antigen nucleotide sugar biosynthesis - Lactobacillus johnsonii NCC 533
KEGG pathway ljo00541
Class: Metabolism > Glycan biosynthesis and metabolism

Modules complete in this genome:
- dTDP-L-Rha biosynthesis, Glc-1P => dTDP-L-Rha (M00793)
